Organism: Bos taurus
Category: Metabolite Pathway / Metabolic
Propagated by homology from SMP0034234

Summary:
A triglyceride (TG, triacylglycerol, TAG, or triacylglyceride) is an ester derived from glycerol and three fatty acids. Triglycerides are the main constituents of body fat in humans and other animals, as well as vegetable fat. They are also present in the blood to enable the bidirectional transference of adipose fat and blood glucose from the liver, and are a major component of human skin oils. (Wikipedia) De novo biosynthesis of triglycerides is also known as the phosphatidic acid pathway, and it is mainly associated with the liver and adipose tissue. All membrane-localized enzymes are coloured dark green in the image. First, dihydroxyacetone phosphate (or glycerone phosphate) from glycolysis is used by the cytosolic enzyme glycerol-3-phosphate dehydrogenase [NAD(+)] to synthesize sn-glycerol 3-phosphate. Second, the mitochondrial outer membrane enzyme glycerol-3-phosphate acyltransferase esterifies an acyl-group to the sn-1 position of sn-glycerol 3-phosphate to form 1-acyl-sn-glycerol 3-phosphate (lysophosphatidic acid or LPA). The next three steps are localized to the endoplasmic reticulum membrane. The enzyme 1-acyl-sn-glycerol-3-phosphate acyltransferase converts LPA into phosphatidic acid (1,2-diacyl-sn-glycerol 3-phosphate) by esterifying an acyl-group to the sn-2 position of the glycerol backbone. Next, magnesium-dependent phosphatidate phosphatase catalyzes the conversion of phosphatidic acid into diacylglycerol. Last, the enzyme diacylglycerol O-acyltransferase synthesizes triacylglycerol from diacylglycerol and a fatty acyl-CoA.

Proteins:
Glycerol-3-phosphate dehydrogenase [NAD(+)], cytoplasmic (GPD1, Q5EA88)

Metabolites:
Coenzyme A; DG(20:0/i-17:0/0:0); Dihydroxyacetone phosphate; Eicosanoyl-CoA; Glycerol 3-phosphate; Hydrogen Ion; Isoheptadecanoyl-CoA; Isotetradecanoyl-CoA; LysoPA(20:0/0:0); NAD; NADH; PA(20:0/i-17:0); Phosphate; TG(20:0/i-17:0/i-14:0); Water

Reactions among these elements:
1. Dihydroxyacetone phosphate + NADH => Glycerol 3-phosphate + NAD; enzyme: Glycerol-3-phosphate dehydrogenase [NAD(+)], cytoplasmic (GPD1)
2. Eicosanoyl-CoA + Glycerol 3-phosphate => Coenzyme A + LysoPA(20:0/0:0); enzyme: Glycerol-3-phosphate acyltransferase (GNPAT)
3. LysoPA(20:0/0:0) + Isoheptadecanoyl-CoA => Coenzyme A + PA(20:0/i-17:0); enzyme: 1-Acyl-sn-glycerol-3-phosphate acyltransferase (AGPAT1)
4. PA(20:0/i-17:0) + Water => DG(20:0/i-17:0/0:0) + Phosphate; enzyme: Phosphatidate phosphatase
5. DG(20:0/i-17:0/0:0) + Isotetradecanoyl-CoA => TG(20:0/i-17:0/i-14:0) + Coenzyme A; enzyme: Diacylglycerol O-acyltransferase

References:
PMID 16305752, PMID 16276094, PMID 11860120, PMID 19393038, PMID 11827942, PMID 12077321

Pathway: De Novo Triacylglycerol Biosynthesis TG(20:0/i-17:0/i-14:0) (SMP0159939, PW161608)